SRR9275104.asm1 (Gibbons-Lab/2021_microbiome_course_data): Lysine metabolism
Organism: an organism or community that the file does not name
4 reactions and 3 genes.
The model file names no subsystems; reactions are grouped by the subsystem or pathway that their identifiers have in BiGG, VMH, KEGG or MetaCyc, so a group may be only a fragment of its pathway.

1. L-aminoadipate-semialdehyde dehydrogenase (NADH), EC 1.2.1.31
   L 2 Aminoadipate 6 semialdehyde + H2O + Nicotinamide adenine dinucleotide → L 2 Aminoadipate + 2 H+ + Nicotinamide adenine dinucleotide - reduced  (cytosol)

2. 2 aminoadipate transaminase, EC 2.6.1.39
   2 Oxoadipate + L-Glutamate ⇌ L 2 Aminoadipate + 2-Oxoglutarate  (cytosol)
   Genes: k141_34_12 or k141_54_26

3. Glutaryl-CoA synthetase, EC 6.2.1.6
   ATP + Coenzyme A + Glutarate → ADP + Glutaryl-CoA mitochondria + Phosphate  (cytosol)
   Genes: k141_56_158

4. Glutaryl CoAdihydrolipoamide S succinyltransferase, EC 2.3.1.61
   S-Glutaryldihydrolipoamide + Coenzyme A ⇌ Dihydrolipoamide + Glutaryl-CoA mitochondria  (cytosol)

Genes: k141_34_12, k141_54_26, k141_56_158